One subsystem of 74426.49 (emmamglass/PATHGENN), a genome-scale metabolic model of Collinsella aerofaciens: 13 reactions and 18 genes.
The model file names no subsystems; reactions are grouped by the subsystem or pathway that their identifiers have in BiGG, VMH, KEGG or MetaCyc, so a group may be only a fragment of its pathway.
The model names genes by KEGG entries, such as lpil:LIP_0307. These are probably homologs, not this organism's own genes.

- N-Succinyl-L-2,6-diaminopimelate + 2-Oxoglutarate <=> N-Succinyl-L-2-amino-6-oxopimelate + L-Glutamate in the cytosol. N-Succinyl-L-2,6-Diaminoheptanedioate:2-Oxoglutarate Amino-Transferase (EC 2.6.1.17), encoded by lpil:LIP_0307 or caer:CSV91_05630.
- 2-Oxoglutarate + N-acetyl-LL-2,6-diaminopimelate <=> L-Glutamate + L-2-Acetamido-6-oxopimelate in the cytosol. Acetyl-L,L-diaminopimelate aminotransferase (EC 2.6.1.-), encoded by clo:HMPREF0868_0443.
- L-2-Aminoadipate + 2-Oxoglutarate <=> 2-Oxoadipate + L-Glutamate in the cytosol. 2-Aminoadipic Aminotransferase (EC 2.6.1.39), encoded by meg:DKB62_10940 or kbs:EPA93_25850.
- H2O + Acetyl-CoA + tetrahydrodipicolinate <=> L-2-Acetamido-6-oxopimelate + CoA in the cytosol. Acetyl-CoA:L-2,3,4,5-tetrahydrodipicolinate N2-acetyltransferase (EC 2.3.1.89), encoded by caer:CSV91_01275 or fsy:FsymDg_1057.
- N-acetyl-LL-2,6-diaminopimelate + H2O <=> LL-2,6-Diaminopimelate + Acetate in the cytosol. N6-Acetyl-LL-2,6-diaminoheptanedioate amidohydrolase (EC 3.5.1.47), encoded by lcu:PL11_005275.
- 2-Oxoglutarate + LL-2,6-Diaminopimelate => tetrahydrodipicolinate + H2O + L-Glutamate + H+ in the cytosol. Ll-Dap Aminotransferase (EC 2.6.1.83), encoded by rum:CK1_12060.
- NAD + tetrahydrodipicolinate <=> Dihydrodipicolinate + NADH + H+ in the cytosol. (S)-2,3,4,5-tetrahydropyridine-2,6-dicarboxylate:NAD(P)+ oxidoreductase (EC 1.3.1.26), encoded by caer:CSV91_01280.
- NADP + tetrahydrodipicolinate <=> NADPH + H+ + Dihydrodipicolinate in the cytosol. (S)-2,3,4,5-tetrahydropyridine-2,6-dicarboxylate:NAD(P)+ oxidoreductase (EC 1.3.1.26), encoded by caer:CSV91_01280.
- N-Succinyl-L-2,6-diaminopimelate + H2O <=> Succinate + LL-2,6-Diaminopimelate in the cytosol. N-Succinyl-LL-2,6-diaminoheptanedioate amidohydrolase (EC 3.5.1.18), encoded by caer:CSV91_04235 or sis:LS215_1084 or adt:APT56_17915 or caer:CSV91_04135.
- LL-2,6-Diaminopimelate => meso-2,6-Diaminopimelate in the cytosol. LL-2,6-Diaminoheptanedioate 2-epimerase (EC 5.1.1.7), no gene assigned.
- meso-2,6-Diaminopimelate + H+ => L-Lysine + CO2 in the cytosol. DAP-decarboxylase (EC 4.1.1.20), encoded by caer:CSV91_01285.
- ATP + meso-2,6-Diaminopimelate + UDP-N-acetylmuramoyl-L-alanyl-D-glutamate => UDP-N-acetylmuramoyl-L-alanyl-D-gamma-glutamyl-meso-2-6-diaminopimelate + ADP + Phosphate + H+ in the cytosol. Udp-N-Acetylmuramoyl-L-Alanyl-D-Glutamate:(L)-Meso-2,6-Diaminoheptanedioate Gamma-Ligase (Adp-Forming) (EC 6.3.2.13), no gene assigned.
- UDP-N-acetylmuramoyl-L-alanyl-D-gamma-glutamyl-meso-2-6-diaminopimelate + ATP + Ala-Ala <=> ADP + Phosphate + H+ + UDP-N-acetylmuramoyl-L-alanyl-D-glutamyl-6-carboxy-L-lysyl-D-alanyl- D-alanine in the cytosol. UDP-N-acetylmuramoyl-L-alanyl-D-glutamyl-meso-2,6-diaminopimeloyl-D-alanyl-D-alanine synthetase (EC 6.3.2.10, 6.3.2.15), encoded by halk:CUU95_12670 or caer:CSV91_01525 or slac:SKTS_14590.

Subsystem: Lysine biosynthesis